Reactions with no subsystem in Anaerotruncus sp. G3(2012) (part 12 of 12)
Subsystem of communityA_1235835_3_modelXA_1414720_3_model (LuisSoares/MMinte), a genome-scale metabolic model of Anaerotruncus sp. G3(2012). It holds 2091 reactions and 1324 genes.

- H2O + 2 3 Cyclic UMP => H + 3 UMP in the cytosol_0. 2 3 Cyclic UMP 3 nucleotidohydrolase, encoded by fig|1414720.3.peg.2476.
- ATP + L Homoserine <=> ADP + H + O Phospho L homoserine in the cytosol_0. ATP L homoserine O phosphotransferase, encoded by (fig|1414720.3.peg.315) or (fig|1414720.3.peg.2394).
- H2O + O Phospho L homoserine => Phosphate + L Threonine in the cytosol_0. O phospho L homoserine phosphate lyase adding waterL threonine forming, encoded by fig|1414720.3.peg.316.
- H2O + 3 5 Cyclic nucleotide <=> Nucleoside 5 phosphate in the cytosol_0. 3 5 Cyclic nucleotide 5 nucleotidohydrolase, encoded by fig|1414720.3.peg.2187.
- NAD + trans 3 Chloro 2 propene 1 ol <=> NADH + H + 3 Chloroallyl aldehyde in the cytosol_0. trans 3 Chloro 2 propene 1 ol NAD oxidoreductase, encoded by (fig|1414720.3.peg.679) or (fig|1414720.3.peg.2154).
- L 2 Amino 6 oxopimelate => H2O + H + tetrahydrodipicolinate in the cytosol_0. R04336, encoded by unknown gene.
- H + H2CO3 <=> H2O + CO2 in the cytosol_0. carbonate hydro lyase carbon dioxide forming, encoded by (fig|1414720.3.peg.2721) or (fig|1414720.3.peg.253) or (fig|1414720.3.peg.2794).
- NAD + Secondary alcohol <=> NADH + H + Ketone in the cytosol_0. Secondary, encoded by (fig|1414720.3.peg.679) or (fig|1414720.3.peg.2154).
- ATP + CoA + fa12 => PPi + AMP + fa12coa in the cytosol_0. FACOAL170anteiso, encoded by fig|1414720.3.peg.2296.
- NAD + cis 3 Chloro 2 propene 1 ol <=> NADH + H + cis 3 Chloroallyl aldehyde in the cytosol_0. cis 3 chloro 2 propene 1 ol NAD oxidoreductase, encoded by (fig|1414720.3.peg.679) or (fig|1414720.3.peg.2154).
- H2O + 2 Hydroxy 6 oxonona 2 4 diene 1 9 dioate => Succinate + H + Oxopent 4 enoate in the cytosol_0. 2 Hydroxy 6 oxonona 2 4 diene 1 9 dioate succinylhydrolase, encoded by fig|1414720.3.peg.1732.
- H2O + NAD + NH3 <=> NADH + 2 H + Hydroxylamine in the cytosol_0. ammonia NAD oxidoreductase, encoded by (fig|1414720.3.peg.1647) or (fig|1414720.3.peg.423).
- => Protein biosynthesis in the cytosol_0. Protein biosynthesis, encoded by (fig|1414720.3.peg.3217) and (fig|1414720.3.peg.2904) and (fig|1414720.3.peg.2903) and (fig|1414720.3.peg.2908) and (fig|1414720.3.peg.2918) and (fig|1414720.3.peg.1433) and (fig|1414720.3.peg.3046) and (fig|1414720.3.peg.2906) and (fig|1414720.3.peg.2916) and (fig|1414720.3.peg.2917) and (fig|1414720.3.peg.2207) and (fig|1414720.3.peg.2428) and ((fig|1414720.3.peg.928) or (fig|1414720.3.peg.2603)) and ((fig|1414720.3.peg.2678) or (fig|1414720.3.peg.1822)) and (fig|1414720.3.peg.2838) and (fig|1414720.3.peg.2321) and (fig|1414720.3.peg.3192) and (fig|1414720.3.peg.2912) and (fig|1414720.3.peg.2661) and (fig|1414720.3.peg.1187) and (fig|1414720.3.peg.1116) and (fig|1414720.3.peg.2893) and (fig|1414720.3.peg.2837) and unknown gene and ((fig|1414720.3.peg.2264) or (fig|1414720.3.peg.2671)) and (fig|1414720.3.peg.3224) and (fig|1414720.3.peg.2901) and (fig|1414720.3.peg.1328) and (fig|1414720.3.peg.247) and (fig|1414720.3.peg.2885) and (fig|1414720.3.peg.2915) and (fig|1414720.3.peg.1414) and (fig|1414720.3.peg.2884) and (fig|1414720.3.peg.3186) and (fig|1414720.3.peg.1319) and (fig|1414720.3.peg.1680) and (fig|1414720.3.peg.1681) and (fig|1414720.3.peg.1307) and (fig|1414720.3.peg.3346) and (fig|1414720.3.peg.2894) and (fig|1414720.3.peg.2919) and unknown genes and (fig|1414720.3.peg.1431) and (fig|1414720.3.peg.2911) and (fig|1414720.3.peg.2910) and (fig|1414720.3.peg.3077) and (fig|1414720.3.peg.3191) and ((fig|1414720.3.peg.2444) or (fig|1414720.3.peg.2445)) and (fig|1414720.3.peg.2914) and (fig|1414720.3.peg.2909) and (fig|1414720.3.peg.2905) and unknown gene and (fig|1414720.3.peg.2902) and (fig|1414720.3.peg.246) and (fig|1414720.3.peg.1372) and (fig|1414720.3.peg.2590) and unknown gene and (fig|1414720.3.peg.2922) and (fig|1414720.3.peg.3185) and (fig|1414720.3.peg.2907) and (fig|1414720.3.peg.176) and (fig|1414720.3.peg.2920) and (fig|1414720.3.peg.2913) and (fig|1414720.3.peg.1135) and unknown gene and ((fig|1414720.3.peg.2892) or (fig|1414720.3.peg.2601)) and (fig|1414720.3.peg.1436) and (fig|1414720.3.peg.3187) and ((fig|1414720.3.peg.1066) or (fig|1414720.3.peg.1440)) and (fig|1414720.3.peg.2921) and (fig|1414720.3.peg.1179) and (fig|1414720.3.peg.2895) and (fig|1414720.3.peg.3181) and (fig|1414720.3.peg.1298) and (fig|1414720.3.peg.2890) and (fig|1414720.3.peg.2319).
- H2O + NAD + cis 2 Methyl 5 isopropylhexa 2 5 dienal <=> NADH + 2 H + cis 2 Methyl 5 isopropylhexa 2 5 dienoic acid in the cytosol_0. cis 2 Methyl 5 isopropylhexa 2 5 dienal dehydrogenase, encoded by fig|1414720.3.peg.2828.
- NAD + 4 Hydroxy 5 phenyltetrahydro 1 3 oxazin 2 one <=> NADH + H + 5 Phenyl 1 3 oxazinane 2 4 dione in the cytosol_0. 4 hydroxy 5 phenyltetrahydro 1 3 oxazin 2 one NAD oxidoreductase, encoded by (fig|1414720.3.peg.679) or (fig|1414720.3.peg.2154).
- ACTN <=> S Acetoin in the cytosol_0. Acetoin racemase, encoded by fig|1414720.3.peg.1321.
- H2O + NAD + Glyoxalate <=> NADH + 2 H + Oxalate in the cytosol_0. aldehyde dehydrogenase glyoxylate NAD, encoded by fig|1414720.3.peg.2614.
- ATP + CoA + Oxalate <=> PPi + AMP + Oxalyl CoA in the cytosol_0. Oxalate CoA ligase AMP forming, encoded by fig|1414720.3.peg.527.
- 2 H2O2 => 2 H2O + O2 in the cytosol_0. hydrogen peroxide hydrogen peroxide oxidoreductase, encoded by (fig|1414720.3.peg.1020) or (fig|1414720.3.peg.1020).
- ATP + L Fucose <=> ADP + H + L Fucose 1 phosphate in the cytosol_0. ATP 6 deoxy L galactose 1 phosphotransferase, encoded by fig|1414720.3.peg.1636.
- H2O + NAD + Imidazole acetaldehyde => NADH + 2 H + 4 Imidazoleacetate in the cytosol_0. Imidazole acetaldehyde NAD oxidoreductase, encoded by fig|1414720.3.peg.2614.
- ATP + Streptomycin <=> ADP + Streptomycin 6 phosphate in the cytosol_0. ATP streptomycin 6 phosphotransferase, encoded by fig|1414720.3.peg.2705.
- NADH + H + Aldophosphamide <=> NAD + Alcophosphamide in the cytosol_0. alcophosphamide NAD oxidoreductase, encoded by (fig|1414720.3.peg.679) or (fig|1414720.3.peg.2154).
- beta Alanyl CoA <=> NH3 + Acrylyl CoA in the cytosol_0. beta alanyl CoA ammonia lyase acryloyl CoA forming, encoded by fig|1414720.3.peg.1889.
- NAD + 3 Isopropylmalate <=> NADH + H + 2 isopropyl 3 oxosuccinate in the cytosol_0. 3 Isopropylmalate NAD oxidoreductase, encoded by (fig|1414720.3.peg.2585) or (fig|1414720.3.peg.2585).
- H + 2 isopropyl 3 oxosuccinate => CO2 + 4MOP in the cytosol_0. R01652, encoded by fig|1414720.3.peg.2585.
- ATP + 1 2 Diisohexadecanoyl sn glycerol <=> ADP + 1 2 diisohexadecanoyl sn glycerol 3 phosphate in the cytosol_0. isohexadecanoyl Diacylglycerol kinase, encoded by fig|1414720.3.peg.1109.
- H2O + 2 Acyl sn glycero 3 phosphoglycerol tetradec 7 enoyl => H + Glycerophosphoglycerol + tetradecenoate in the cytosol_0. Lysophospholipase L2 2 acylglycerophosphoglycerol n C14 1, encoded by (fig|1414720.3.peg.943) or (fig|1414720.3.peg.701).
- ATP + Inositol 1 3 4 trisphosphate <=> ADP + Inositol 1 3 4 6 tetrakisphosphate in the cytosol_0. ATP 1D myo inositol 1 3 4 trisphosphate 6 phosphotransferase, encoded by fig|1414720.3.peg.3308.
- ATP + Mevalonic acid <=> ADP + H + 5 phosphomevalonate in the cytosol_0. ATP R mevalonate 5 phosphotransferase, encoded by (fig|1414720.3.peg.3205) or (fig|1414720.3.peg.830) or (fig|1414720.3.peg.1611).
- NADH + H + Butanal <=> NAD + n Butanol in the cytosol_0. R03544, encoded by (fig|1414720.3.peg.665) and unknown gene.
- NAD + 2 Naphthylmethanol <=> NADH + H + 2 Naphthaldehyde in the cytosol_0. 2 naphthylmethanol NAD oxidoreductase, encoded by (fig|1414720.3.peg.679) or (fig|1414720.3.peg.2154).
- H2O + NAD + 2 Naphthaldehyde <=> NADH + 2 H + 2 Naphthoic acid in the cytosol_0. R06928, encoded by fig|1414720.3.peg.2828.
- H2O + Arbutin 6P => Quinol + beta D Glucose 6 phosphate in the cytosol_0. Arbutin 6 phosphate glucohydrolase, encoded by ((fig|1414720.3.peg.811) or (fig|1414720.3.peg.1545) or (fig|1414720.3.peg.467) or (fig|1414720.3.peg.1594) or (fig|1414720.3.peg.474) or (fig|1414720.3.peg.789) or (fig|1414720.3.peg.2291)) or ((fig|1414720.3.peg.811) or (fig|1414720.3.peg.1545) or (fig|1414720.3.peg.467) or (fig|1414720.3.peg.1594) or (fig|1414720.3.peg.474) or (fig|1414720.3.peg.789) or (fig|1414720.3.peg.2291)).
- NAD + 1 Alcohol <=> NADH + H + RCHO in the cytosol_0. primary, encoded by (fig|1414720.3.peg.679) or (fig|1414720.3.peg.2154).
- H2O + Phytate <=> Phosphate + H + Inositol 1 2 3 5 6 pentakisphosphate in the cytosol_0. myo inositol hexakisphosphate 4 phosphohydrolase, encoded by (fig|1414720.3.peg.705) or (fig|1414720.3.peg.322).
- UDP glucosamine <=> UDP galactosamine in the cytosol_0. UDPglucosamine 4 epimerase, encoded by fig|1414720.3.peg.3257.
- H2O + 2 Hydroxy 6 ketononatrienedioate => H + Fumarate + Oxopent 4 enoate in the cytosol_0. R06789, encoded by fig|1414720.3.peg.1732.
- 2 3 Dihydroxy 3 methylvalerate => H2O + 3MOP in the cytosol_0. 2 3 Dihydroxy 3 methylpentanoate hydro lyase, encoded by fig|1414720.3.peg.2586.
- H2O + ADPribose => AMP + 2 H + ribose 5 phosphate in the cytosol_0. ADP ribose ribophosphohydrolase, encoded by (fig|1414720.3.peg.265) or (fig|1414720.3.peg.3318).
- H2O + NADP + 5 2 Formylethyl 4 6 dihydroxypicolinate <=> NADPH + 2 H + 5 2 Carboxyethyl 4 6 dihydroxypicolinate in the cytosol_0. R04917, encoded by fig|1414720.3.peg.2828.
- H2O + NAD + 5 2 Formylethyl 4 6 dihydroxypicolinate <=> NADH + 2 H + 5 2 Carboxyethyl 4 6 dihydroxypicolinate in the cytosol_0. R04916, encoded by fig|1414720.3.peg.2828.
- NADH + O2 + H + Terephthalate <=> NAD + Terephthalate 1 2 cis dihydrodiol in the cytosol_0. benzene 1 4 dicarboxylate NADH oxygen oxidoreductase 1 2 hydroxylating, encoded by fig|1414720.3.peg.1642.
- H2O + Salicin 6P => D glucose 6 phosphate + Saligenin in the cytosol_0. 6 phospho beta glucosidase, encoded by (fig|1414720.3.peg.811) or (fig|1414720.3.peg.1545) or (fig|1414720.3.peg.467) or (fig|1414720.3.peg.1594) or (fig|1414720.3.peg.474) or (fig|1414720.3.peg.789) or (fig|1414720.3.peg.2291).
- H2O + phosphoserine => Phosphate + L Serine in the cytosol_0. O phospho L serine phosphohydrolase, encoded by (fig|1414720.3.peg.705) or (fig|1414720.3.peg.322).
- H2O + NAD + R Citronellal <=> NADH + 2 H + Citronellate in the cytosol_0. R08087, encoded by fig|1414720.3.peg.2828.
- H2O + NAD + S Citronellal <=> NADH + 2 H + Citronellate in the cytosol_0. R08096, encoded by fig|1414720.3.peg.2828.
- H2O + H + 5 Methylcytosine => NH3 + Thymine in the cytosol_0. 5 Methylcytosine aminohydrolase, encoded by fig|1414720.3.peg.1198.
- ALCTT <=> 2 Oxo 3 hydroxyisovalerate in the cytosol_0. 2 Acetolactate methylmutase, encoded by fig|1414720.3.peg.2588.
- NADP + 2 3 Dihydroxy isovalerate <=> NADPH + H + 2 Oxo 3 hydroxyisovalerate in the cytosol_0. 2 3 Dihydroxy 3 methylbutanoate NADP oxidoreductase isomerizing, encoded by (fig|1414720.3.peg.2588) or (fig|1414720.3.peg.2588).
- NAD + 3 Mercaptolactate <=> NADH + H + Mercaptopyruvate in the cytosol_0. 3 Mercaptolactate NAD oxidoreductase, encoded by (fig|1414720.3.peg.1786) or (fig|1414720.3.peg.735) or (fig|1414720.3.peg.2532).
- ATP + Phycite <=> ADP + D Erythritol 4 phosphate in the cytosol_0. ATP erythritol 4 phosphotransferase, encoded by fig|1414720.3.peg.2842.
- ATP + L Lyxulose <=> ADP + H + L Xylulose 1 phosphate in the cytosol_0. ATP L xylulose 1 phosphotransferase, encoded by fig|1414720.3.peg.2151.
- H2O + 5 Hydroxyisourate => CO2 + H + R Allantoin in the cytosol_0. R06063, encoded by unknown gene.
- H2O + UppppU => UTP + H + UMP in the cytosol_0. P1 P4 bis5 uridyl tetraphosphate uridylohydrolase, encoded by fig|1414720.3.peg.1117.
- NADH + 2 O2 + 2 NO <=> NAD + H + 2 Nitrate in the cytosol_0. nitric oxide NADPH2 oxygen oxidoreductase, encoded by fig|1414720.3.peg.545.
- NADPH + 2 O2 + 2 NO <=> NADP + H + 2 Nitrate in the cytosol_0. nitric oxide NADPH2 oxygen oxidoreductase, encoded by fig|1414720.3.peg.545.
- ATP + Viomycin <=> ADP + H + O Phosphoviomycin in the cytosol_0. ATP viomycin O phosphotransferase, encoded by fig|1414720.3.peg.1109.
- H2O + Penam <=> H + Penicilloic acid in the cytosol_0. Penicillin hydrolase, encoded by fig|1414720.3.peg.56.
- ATP + CoA + Acetoacetate => PPi + AMP + H + Acetoacetyl CoA in the cytosol_0. Acetoacetate CoA ligase AMP forming, encoded by (fig|1414720.3.peg.2296) and unknown gene.
- H2O + O2 + Cyclohexanamine <=> NH3 + H2O2 + Cyclohexanone in the cytosol_0. Cyclohexylamine oxygen oxidoreductase deaminating, encoded by fig|1414720.3.peg.270.
- ATP + 1 2 Dianteisopentadecanoyl sn glycerol <=> ADP + 1 2 dianteisopentadecanoyl sn glycerol 3 phosphate in the cytosol_0. anteisopentadecanoyl Diacylglycerol kinase, encoded by fig|1414720.3.peg.1109.
- H2O + NAD + Ferulaldehyde <=> NADH + 2 H + Ferulate in the cytosol_0. Coniferyl aldehyde NAD oxidoreductase, encoded by fig|1414720.3.peg.654.
- H2O + NADP + Ferulaldehyde <=> NADPH + 2 H + Ferulate in the cytosol_0. Coniferyl aldehyde NADP oxidoreductase, encoded by fig|1414720.3.peg.654.
- ATP + GTP <=> AMP + 2 H + Guanosine 5 triphosphate 3 diphosphate in the cytosol_0. ATP GTP 3 diphosphotransferase, encoded by (fig|1414720.3.peg.242) or (fig|1414720.3.peg.2669).
- ATP => PPi + H + cAMP in the cytosol_0. ATP diphosphate lyase cyclizing 3 5 cyclic AMP forming, encoded by (fig|1414720.3.peg.3000) or (fig|1414720.3.peg.3000).
- H2O + cAMP <=> AMP + H in the cytosol_0. adenosine 3 5 phosphate 5 nucleotidohydrolase, encoded by fig|1414720.3.peg.2187.
- D Lactate + Ubiquinone 8 => Pyruvate + Ubiquinol 8 in the cytosol_0. DLACTDEHYDROGFAD RXNcmetaexpCPD 9956, encoded by fig|1414720.3.peg.2471.
- NADH + H + Ubiquinone 8 => NAD + Ubiquinol 8 in the cytosol_0. dihydronicotinamide adenine dinucleotide coenzyme Q reductase, encoded by fig|1414720.3.peg.463.
- H2O + 4 Phosphonooxy threonine => Phosphate + 4 Hydroxy L threonine in the cytosol_0. O Phospho 4 hydroxy L threonine phospho lyase adding water, encoded by fig|1414720.3.peg.316.
- H + Pretyrosine => H2O + CO2 + L Phenylalanine in the cytosol_0. L arogenate hydro lyase decarboxylating L phenylalanine forming, encoded by fig|1414720.3.peg.2106.
- H2O + Thiamin => H + Toxopyrimidine + 4 Methyl 5 2 hydroxyethyl thiazole in the cytosol_0. Thiamin hydrolase, encoded by (fig|1414720.3.peg.708) or (fig|1414720.3.peg.3039).
- ATP + Toxopyrimidine <=> ADP + H + 4 Amino 5 phosphomethyl 2 methylpyrimidine in the cytosol_0. ATP 4 amino 5 hydroxymethyl 2 methylpyrimidine 5 phosphotransferase, encoded by fig|1414720.3.peg.706.
- ATP + H + 4 Amino 5 phosphomethyl 2 methylpyrimidine <=> ADP + 4 Amino 2 methyl 5 diphosphomethylpyrimidine in the cytosol_0. ATP 4 amino 2 methyl 5 phosphomethylpyrimidine phosphotransferase, encoded by fig|1414720.3.peg.706.
- O2 + 2 H + CoproporphyrinogenIII <=> 2 H2O + 2 CO2 + ProtoporphyrinogenIX in the cytosol_0. Coproporphyrinogen oxygen oxidoreductasedecarboxylating, encoded by fig|1414720.3.peg.1130.
- H2O + 2 Acyl sn glycero 3 phosphoethanolamine tetradec 7 enoyl => H + Glycerophosphoethanolamine + tetradecenoate in the cytosol_0. Lysophospholipase L2 2 acylglycerophosphoethanolamine n C14 1, encoded by (fig|1414720.3.peg.943) or (fig|1414720.3.peg.701).
- 6 Phospho D galactose <=> D Tagatose 6 phosphate in the cytosol_0. D Galactose 6 phosphate ketol isomerase, encoded by fig|1414720.3.peg.2161.
- H2O + 4 Isopropenyl 2 oxy cyclohexanecarboxyl CoA <=> H + 3 Isopropenylpimelyl CoA in the cytosol_0. R06371, encoded by fig|1414720.3.peg.1732.
- ATP + Protein histidine <=> ADP + H + Protein N pros phosphohistidine in the cytosol_0. ATP protein L histidine Npi phosphotransferase, encoded by (fig|1414720.3.peg.1675) or (fig|1414720.3.peg.1309).
- Z Phenylacetaldehyde oxime <=> H2O + Benzyl cyanide in the cytosol_0. Z phenylacetaldehyde oxime hydro lyase, encoded by fig|1414720.3.peg.2541.
- ATP + CoA + fa1 => PPi + AMP + fa1coa in the cytosol_0. FACOAL140ISO, encoded by fig|1414720.3.peg.2296.
- H2O + CELB => 2 D Glucose in the cytosol_0. cellobiose glucohydrolase, encoded by ((fig|1414720.3.peg.1173) or (fig|1414720.3.peg.1610) or (fig|1414720.3.peg.2083) or (fig|1414720.3.peg.2085)) or (fig|1414720.3.peg.1834).
- NADP + Isocitrate <=> NADPH + H + Oxalosuccinate in the cytosol_0. Isocitrate NADP oxidoreductase, encoded by fig|1414720.3.peg.969.
- H + Oxalosuccinate => CO2 + 2 Oxoglutarate in the cytosol_0. oxalosuccinate carboxy lyase 2 oxoglutarate forming, encoded by fig|1414720.3.peg.969.
- ATP + Pyridoxol <=> ADP + H + Pyridoxine phosphate in the cytosol_0. ATP pyridoxine 5 phosphotransferase, encoded by (fig|1414720.3.peg.2574) or ((fig|1414720.3.peg.315) or (fig|1414720.3.peg.2394)).
- NADP + L Malate => NADPH + CO2 + Pyruvate in the cytosol_0. S Malate NADP oxidoreductaseoxaloacetate decarboxylating, encoded by fig|1414720.3.peg.1441.
- ATP + PM <=> ADP + H + Pyridoxamine phosphate in the cytosol_0. ATP pyridoxal 5 phosphotransferase, encoded by (fig|1414720.3.peg.2574) or ((fig|1414720.3.peg.315) or (fig|1414720.3.peg.2394)).
- H + Benzylpenicilloic acid <=> H2O + Penicillin G in the cytosol_0. R04318, encoded by fig|1414720.3.peg.56.
- H2O + 2 Phosphoglycolate => Phosphate + Glycolate in the cytosol_0. 2 Phosphoglycolate phosphohydrolase, encoded by (fig|1414720.3.peg.2630) or (fig|1414720.3.peg.534).
- H2O + Chitobiose => 2 N Acetyl D glucosamine in the cytosol_0. chitobiose N acetylglucosaminohydrolase, encoded by (fig|1414720.3.peg.1617) or (fig|1414720.3.peg.272).
- H2O + ATP + Selenide <=> Phosphate + AMP + 2 H + Selenophosphate in the cytosol_0. ATP selenide water phosphotransferase, encoded by fig|1414720.3.peg.221.
- NADH + H + Chloral hydrate <=> H2O + NAD + Trichloroethanol in the cytosol_0. trichloroethanol NAD oxidoreductase, encoded by (fig|1414720.3.peg.679) or (fig|1414720.3.peg.2154).
- Retinol + Acyl CoA <=> CoA + H + Retinyl ester in the cytosol_0. Acyl CoA retinol O acyltransferase, encoded by fig|1414720.3.peg.1310.
- H2O + 2 3 Cyclic AMP => H + 3 AMP in the cytosol_0. 2 3 Cyclic AMP 3 nucleotidohydrolase, encoded by fig|1414720.3.peg.2476.
- Phosphate + H + GDP L galactose <=> GDP + L Galactose 1 phosphate in the cytosol_0. R07678, encoded by fig|1414720.3.peg.2799.
- 3 NADPH + 5 H + Nitrite => 2 H2O + 3 NADP + NH3 in the cytosol_0. Nitrite reductase NADPH, encoded by ((fig|1414720.3.peg.505) or (fig|1414720.3.peg.1690)) or ((fig|1414720.3.peg.504) or (fig|1414720.3.peg.1691)).
- H2O + Hydrouracil => H + 3 Ureidopropanoate in the cytosol_0. 5 6 Dihydrouracil amidohydrolase, encoded by fig|1414720.3.peg.56.
- Protein serine <=> Protein D serine in the cytosol_0. Protein L serine epimerase, encoded by fig|1414720.3.peg.3095.
- H2O + 2 3 Cyclic GMP => H + Gp in the cytosol_0. 2 3 Cyclic GMP 3 nucleotidohydrolase, encoded by fig|1414720.3.peg.2476.
- H + 4 Carboxymuconolactone => CO2 + 3 oxoadipate enol lactone in the cytosol_0. 4 Carboxymuconolactone carboxy lyase, encoded by (fig|1414720.3.peg.1768) or (fig|1414720.3.peg.1767).
- H2O + NADP + 4 Aminobutanal => NADPH + 2 H + GABA in the cytosol_0. 4 Aminobutyraldehyde NAD oxidoreductase, encoded by fig|1414720.3.peg.2614.
- ATP + CoA + fa11 => PPi + AMP + fa11coa in the cytosol_0. FACOAL170ISO, encoded by fig|1414720.3.peg.2296.
- 4 Coumaroyl CoA + Delphin <=> CoA + Delphinidin 3 O beta D glucoside 5 O 6 coumaroyl beta D glucoside in the cytosol_0. hydroxycinnamoyl CoA anthocyanidin 3 5 diglucoside 5 O glucoside 6 O hydroxycinnamoyltransferase, encoded by fig|1414720.3.peg.2419.
- D Lysine <=> 2 5 Diaminohexanoate in the cytosol_0. D 2 6 Diaminohexanoic acid 5 6 aminomutase, encoded by fig|1414720.3.peg.649.
- NAD + Retinol <=> NADH + H + Retinal in the cytosol_0. retinol NAD oxidoreductase, encoded by (fig|1414720.3.peg.679) or (fig|1414720.3.peg.2154).
- CMP N acetylneuraminate + alpha N Acetylneuraminyl 2 3 beta D galactosyl R <=> CMP + H + alpha N Acetylneuraminyl 2 8 alpha N acetylneuraminyl 2 3 beta D galactosyl R in the cytosol_0. CMP N acetylneuraminate alpha N acetylneuraminyl 2 3 beta D galactoside alpha 2 8 N acetylneuraminyltransferase, encoded by fig|1414720.3.peg.1271.
- H2O + H + L 2 Lysophosphatidylethanolamine => Glycerophosphoethanolamine + ocdca in the cytosol_0. Lysophospholipase L1 2 acylglycerophosphoethanolamine n C18 0 periplasm, encoded by (fig|1414720.3.peg.943) or (fig|1414720.3.peg.701).
- NAD + 1 Naphthalenemethanol <=> NADH + H + 1 Naphthaldehyde in the cytosol_0. 1 hydroxymethylnaphthalene NAD oxidoreductase, encoded by (fig|1414720.3.peg.679) or (fig|1414720.3.peg.2154).
- H2O + NAD + 1 Naphthaldehyde <=> NADH + 2 H + 1 Naphthoic acid in the cytosol_0. R06918, encoded by fig|1414720.3.peg.2828.
- H2O + NAD + 4 Aminobutanal => NADH + 2 H + GABA in the cytosol_0. 4 aminobutanal NAD 1 oxidoreductase, encoded by (fig|1414720.3.peg.2614) or (fig|1414720.3.peg.2828).
- NAD + 2 Phenyl 1 3 propanediol monocarbamate <=> NADH + H + 3 Carbamoyl 2 phenylpropionaldehyde in the cytosol_0. 2 phenyl 1 3 propanediol monocarbamate NAD oxidoreductase, encoded by (fig|1414720.3.peg.679) or (fig|1414720.3.peg.2154).
- H2O + S Methyl 3 phospho 1 thio D glycerate <=> Phosphate + H + S Methyl 1 thio D glycerate in the cytosol_0. S Methyl 3 phospho 1 thio D glycerate phosphohydrolase, encoded by (fig|1414720.3.peg.2630) or (fig|1414720.3.peg.534).
- D threo Isocitric acid <=> D erythro Isocitric acid in the cytosol_0. 1R 2S 1 Hydroxypropane 1 2 3 tricarboxylate 1 epimerase, encoded by fig|1414720.3.peg.1837.
- ATP + NAD <=> NADP + ADP + H in the cytosol_0. ATP NAD 2 phosphotransferase, encoded by fig|1414720.3.peg.1274.
- 3 Lysolecithin <=> 2 Lysolecithin in the cytosol_0. Lysolecithin 2 3 acylmutase, encoded by (fig|1414720.3.peg.2580) or (fig|1414720.3.peg.2768).
- H2O + NAD + gamma glutamyl gamma butyraldehyde => NADH + 2 H + gamma Glutamyl GABA in the cytosol_0. R07417, encoded by fig|1414720.3.peg.2828.
- ATP + CoA + fa3 => PPi + AMP + fa3coa in the cytosol_0. FACOAL150ISO, encoded by fig|1414720.3.peg.2296.
- NADPH + H + N2 Acetyl L aminoadipyl delta phosphate => NADP + Phosphate + N2 Acetyl L aminoadipate semialdehyde in the cytosol_0. RXN 5183c, encoded by fig|1414720.3.peg.2828.
- H2O + Stachyose => Galactose + Melitose in the cytosol_0. R03634, encoded by (fig|1414720.3.peg.702) or (fig|1414720.3.peg.1609) or (fig|1414720.3.peg.1849) or (fig|1414720.3.peg.1626) or (fig|1414720.3.peg.456).
- H2O + Melitose => Sucrose + Galactose in the cytosol_0. Raffinose galactohydrolase, encoded by (fig|1414720.3.peg.702) or (fig|1414720.3.peg.1609) or (fig|1414720.3.peg.1849) or (fig|1414720.3.peg.1626) or (fig|1414720.3.peg.456).
- H2O + Melitose => D Fructose + Melibiose in the cytosol_0. Raffinose fructohydrolase, encoded by (fig|1414720.3.peg.3215) or (fig|1414720.3.peg.899) or (fig|1414720.3.peg.831).
- H2O + 2 6 Dihydroxypseudooxynicotine <=> H + 2 6 Dihydroxypyridine + 4 Methylaminobutyrate in the cytosol_0. 2 6 dihydroxypseudooxynicotinehydrolase, encoded by fig|1414720.3.peg.1732.
- H2O + NAD + 4 Hydroxymethylsalicylaldehyde <=> NADH + 2 H + 4 Hydroxymethylsalicylate in the cytosol_0. R06935, encoded by fig|1414720.3.peg.2828.
- H2O + DKDI => H + 5 Deoxy glucuronic acid in the cytosol_0. 3D 3 54 Trihydroxycyclohexane 1 2 dione acylhydrolase decyclizing, encoded by fig|1414720.3.peg.1732.
- H2O + 2 tetradec 7 enoyl sn glycerol 3 phosphate => 2 H + Glycerol 3 phosphate + tetradecenoate in the cytosol_0. Lysophospholipase L2 2 acylglycerophosphotidate n C14 1, encoded by (fig|1414720.3.peg.943) or (fig|1414720.3.peg.701).
- H2O + Biuret <=> NH3 + Allophanate in the cytosol_0. biuret amidohydrolase, encoded by (fig|1414720.3.peg.2362) or (fig|1414720.3.peg.1329) or (fig|1414720.3.peg.1798).
- 3 H + Precorrin 8 <=> Hydrogenobyrinate in the cytosol_0. Precorrin 8X 11 12 methylmutase, encoded by fig|1414720.3.peg.191.
- Pseudotropine + Acyl CoA <=> CoA + H + O Acylpseudotropine in the cytosol_0. acyl CoA pseudotropine O acyltransferase, encoded by fig|1414720.3.peg.3247.
- ATP + 1 2 Diacyl sn glycerol didodecanoyl <=> ADP + 1 2 didodecanoyl sn glycerol 3 phosphate in the cytosol_0. diacylglycerol kinase n C12 0, encoded by fig|1414720.3.peg.1109.
- Caffeoyl CoA + Pelargonin <=> CoA + Pelargonidin 3 glucoside 5 caffeoylglucoside in the cytosol_0. hydroxycinnamoyl CoA anthocyanidin 3 5 diglucoside 5 O glucoside 6 O hydroxycinnamoyltransferase, encoded by fig|1414720.3.peg.2419.
- L Rhamnose <=> L Rhamnulose in the cytosol_0. L Rhamnose ketol isomerase, encoded by (fig|1414720.3.peg.2152) or (fig|1414720.3.peg.2152).
- ATP + L Rhamnulose <=> ADP + H + L Rhamnulose 1 phosphate in the cytosol_0. ATP L rhamnulose 1 phosphotransferase, encoded by fig|1414720.3.peg.2151.
- H2O + Acrylamide => NH3 + Acrylate in the cytosol_0. R05551, encoded by fig|1414720.3.peg.2361.
- H2O + H + 5 Deoxy 5 fluorocytidine <=> NH3 + Doxifluridine in the cytosol_0. 5 deoxy 5 fluorocytidine aminohydrolase, encoded by fig|1414720.3.peg.1268.
- 2 H2O + 6 Ketoxycyclohex 1 ene 1 carboxyl CoA <=> H + 3 Hydroxypimelyl CoA in the cytosol_0. R05594, encoded by fig|1414720.3.peg.1732.
- H2O + 5 Hydroxyisourate => H + 5 Hydroxy 2 oxo 4 ureido 2 5 dihydro 1H imidazole 5 carboxylate in the cytosol_0. 5 hydroxyisourate amidohydrolase, encoded by fig|1414720.3.peg.59.
- 5 Hydroxy 2 oxo 4 ureido 2 5 dihydro 1H imidazole 5 carboxylate => CO2 + R Allantoin in the cytosol_0. R06605, encoded by unknown gene.
- H2O + cellobiose 6 phoshate => D Glucose + D glucose 6 phosphate in the cytosol_0. 6 phospho beta D glucosyl 1 4 D glucose 6 phosphoglucohydrolase, encoded by ((fig|1414720.3.peg.811) or (fig|1414720.3.peg.1545) or (fig|1414720.3.peg.467) or (fig|1414720.3.peg.1594) or (fig|1414720.3.peg.474) or (fig|1414720.3.peg.789) or (fig|1414720.3.peg.2291)) or ((fig|1414720.3.peg.811) or (fig|1414720.3.peg.1545) or (fig|1414720.3.peg.467) or (fig|1414720.3.peg.1594) or (fig|1414720.3.peg.474) or (fig|1414720.3.peg.789) or (fig|1414720.3.peg.2291)).
- Succinyl CoA + L Homoserine => CoA + O Succinyl L homoserine in the cytosol_0. Succinyl CoA L homoserine O succinyltransferase, encoded by fig|1414720.3.peg.3276.
- 4 Coumaroyl CoA + Cyanin <=> CoA + Cyanidin 3 O beta D glucoside 5 O 6 coumaroyl beta D glucoside in the cytosol_0. hydroxycinnamoyl CoA anthocyanidin 3 5 diglucoside 5 O glucoside 6 O hydroxycinnamoyltransferase, encoded by fig|1414720.3.peg.2419.
- H2O + 5 Hydroxyisourate => CO2 + H + Allantoin in the cytosol_0. R06064, encoded by unknown gene.
- H2O + 4 Nitrophenyl phosphate => Phosphate + PNP in the cytosol_0. 4 Nitrophenyl phosphate phosphohydrolase, encoded by fig|1414720.3.peg.2792.
- H2O + Acetamide => NH3 + Acetate in the cytosol_0. Acetamide amidohydrolase, encoded by fig|1414720.3.peg.2361.
- H2O + Dihydrothymine => H + 3 Ureidoisobutyrate in the cytosol_0. 5 6 Dihydrothymine amidohydrolase, encoded by fig|1414720.3.peg.56.
- H2O + GTP => Formamidopyrimidine nucleoside triphosphate in the cytosol_0. GTP 8 9 hydrolase, encoded by (fig|1414720.3.peg.977) or (fig|1414720.3.peg.3277).
- H2O + Indole 3 acetamide => NH3 + Indoleacetate in the cytosol_0. Indole 3 acetamide amidohydrolase, encoded by fig|1414720.3.peg.2361.
- NAD + 3 4 Dihydroxyphenylethyleneglycol <=> NADH + H + 3 4 Dihydroxymandelaldehyde in the cytosol_0. 3 4 dihydroxyphenylethyleneglycol NAD oxidoreductase, encoded by (fig|1414720.3.peg.679) or (fig|1414720.3.peg.2154).
- D mannose 6 phosphate <=> D Mannose1 phosphate in the cytosol_0. D mannose 6 phosphate 1 6 phosphomutase, encoded by fig|1414720.3.peg.191.
- GTP + D Mannose1 phosphate <=> PPi + GDP mannose in the cytosol_0. GTP alpha D mannose 1 phosphate guanylyltransferase, encoded by (fig|1414720.3.peg.3434) or (fig|1414720.3.peg.3434).
- ATP + 1 2 Diisotetradecanoyl sn glycerol <=> ADP + 1 2 diisotetradecanoyl sn glycerol 3 phosphate in the cytosol_0. isotetradecanoyl Diacylglycerol kinase, encoded by fig|1414720.3.peg.1109.
- NADPH + H + ALCTT <=> NADP + 2 3 Dihydroxy isovalerate in the cytosol_0. 2 3 Dihydroxy 3 methylbutanoate NADP oxidoreductase isomerizing, encoded by (fig|1414720.3.peg.2588) or (fig|1414720.3.peg.2588).
- 2 3 Dihydroxy isovalerate => H2O + 3 Methyl 2 oxobutanoate in the cytosol_0. 2 3 Dihydroxy 3 methylbutanoate hydro lyase, encoded by fig|1414720.3.peg.2586.
- ATP + 1 2 Diacyl sn glycerol ditetradecanoyl <=> ADP + 1 2 ditetradecanoyl sn glycerol 3 phosphate in the cytosol_0. diacylglycerol kinase n C14 0, encoded by fig|1414720.3.peg.1109.
- ATP + Butyrate <=> ADP + Butanoylphosphate in the cytosol_0. ATP butanoate 1 phosphotransferase, encoded by fig|1414720.3.peg.3246.
- ATP + 1 2 Diacyl sn glycerol dihexadec 9 enoyl <=> ADP + 1 2 dihexadec 9 enoyl sn glycerol 3 phosphate in the cytosol_0. diacylglycerol kinase n C16 1, encoded by fig|1414720.3.peg.1109.
- D Arabinonate <=> H2O + 2 Dehydro 3 deoxy D xylonate in the cytosol_0. D Arabinonate hydro lyase, encoded by fig|1414720.3.peg.480.
- H2O + Manninotriose => Galactose + Melibiose in the cytosol_0. R05549, encoded by (fig|1414720.3.peg.702) or (fig|1414720.3.peg.1609) or (fig|1414720.3.peg.1849) or (fig|1414720.3.peg.1626) or (fig|1414720.3.peg.456).
- Heme + 2 H => Protoporphyrin + Fe2 in the cytosol_0. protoheme ferro lyase protoporphyrin forming, encoded by unknown gene.
- 6 H2O + 2 Protoporphyrin => 3 O2 + 2 ProtoporphyrinogenIX in the cytosol_0. protoporphyrinogen IX oxygen oxidoreductase, encoded by unknown gene.
- Hydroxypyruvate => Tartronate semialdehyde in the cytosol_0. hydroxypyruvate aldose ketose isomerase, encoded by unknown gene.
- 4 CO2 + CoproporphyrinogenIII => 4 H + UroporphyrinogenIII in the cytosol_0. Uroporphyrinogen III carboxy lyase, encoded by unknown gene.
- H2O + 2 NAD + UDP glucose <=> 2 NADH + 3 H + UDPglucuronate in the cytosol_0. UDP glucose NAD 6 oxidoreductase, encoded by fig|1235835.3.peg.276.
- ATP + Glucose 1 phosphate <=> PPi + ADPglucose in the cytosol_0. ATP alpha D glucose 1 phosphate adenylyltransferase, encoded by (RefSeq.1235835.3.ASTA01000004.CDS.15622.16836.fwd or (fig|1235835.3.peg.172)) and (fig|1235835.3.peg.173).
- ADPglucose + glycogenn 1 <=> ADP + Glycogen in the cytosol_0. glycogen synthase ADPGlc, encoded by fig|1235835.3.peg.174.
- Phosphate + Glycogen <=> Glucose 1 phosphate + glycogenn 1 in the cytosol_0. 1 4 alpha glucan branching enzyme, encoded by fig|1235835.3.peg.3198.
- Glucose 1 phosphate + TTP <=> PPi + dTDPglucose in the cytosol_0. dTTP alpha D glucose 1 phosphate thymidylyltransferase, encoded by RefSeq.1235835.3.ASTA01000018.CDS.25676.26554.rev or (fig|1235835.3.peg.921).
- dTDPglucose => H2O + dTDP 4 oxo 6 deoxy D glucose in the cytosol_0. dTDPglucose 4 6 hydro lyase, encoded by (fig|1235835.3.peg.916) or (fig|1235835.3.peg.277) or RefSeq.1235835.3.ASTA01000018.CDS.21663.22703.rev.
- UTP + Glucose 1 phosphate <=> PPi + UDP glucose in the cytosol_0. UTP alpha D glucose 1 phosphate uridylyltransferase, encoded by fig|1235835.3.peg.875.
- UDP glucose <=> H2O + UDP 4 oxo 6 deoxy D glucose in the cytosol_0. UDP glucose 4 6 hydro lyase UDP 4 dehydro 6 deoxy D glucose forming, encoded by RefSeq.1235835.3.ASTA01000050.CDS.12326.13402.rev or (fig|1235835.3.peg.1878) or (fig|1235835.3.peg.2134).
- UDP glucose + Gibberellin <=> UDP + Gibberellin 2 O beta D glucoside in the cytosol_0. UDPglucose gibberellin 2 O beta D glucosyltransferase, encoded by RefSeq_._1235835_._3_._ASTA01000004_._CDS_._13574_._15580_._fwd.
- UDP glucose + 1 2 Diisoheptadecanoyl sn glycerol => UDP + Monoglucosyl 1 2 diisoheptadecanoylglycerol in the cytosol_0. isoheptadecanoyl UDP glucosyltransferase monoglucosyl, encoded by unknown gene.
- UDP glucose + Monoglucosyl 1 2 diisoheptadecanoylglycerol => UDP + Diglucosyl 1 2 diisoheptadecanoylglycerol in the cytosol_0. isoheptadecanoyl UDP glucosyltransferase diglucosyl, encoded by unknown gene.
- UDP glucose + 1 2 Dianteisoheptadecanoyl sn glycerol => UDP + Monoglucosyl 1 2 dianteisoheptadecanoylglycerol in the cytosol_0. anteisoheptadecanoyl UDP glucosyltransferase monoglucosyl, encoded by unknown gene.
- UDP glucose + Monoglucosyl 1 2 dianteisoheptadecanoylglycerol => UDP + Diglucosyl 1 2 dianteisoheptadecanoylglycerol in the cytosol_0. anteisoheptadecanoyl UDP glucosyltransferase diglucosyl, encoded by unknown gene.
- UDP glucose + 1 2 Diacyl sn glycerol dioctadecanoyl => UDP + Monoglucosyl 1 2 distearoylglycerol in the cytosol_0. stearoyl UDP glucosyltransferase monoglucosyl, encoded by unknown gene.
- UDP glucose + Monoglucosyl 1 2 distearoylglycerol => UDP + Diglucosyl 1 2 distearoylglycerol in the cytosol_0. stearoyl UDP glucosyltransferase diglucosyl, encoded by unknown gene.
- H2O + Sedoheptulose 1 7 bisphosphate => Phosphate + Sedoheptulose7 phosphate in the cytosol_0. Sedoheptulose 1 7 bisphosphate 1 phosphohydrolase, encoded by fig|1235835.3.peg.1524.
- ATP + Sedoheptulose7 phosphate <=> ADP + H + Sedoheptulose 1 7 bisphosphate in the cytosol_0. ATP Sedoheptulose 7 phosphate 1 phosphotransferase, encoded by (fig|1235835.3.peg.1953) or RefSeq.1235835.3.ASTA01000038.CDS.25242.26315.fwd or (fig|1235835.3.peg.626) or RefSeq.1235835.3.ASTA01000014.CDS.133779.134765.fwd.
- H2O + dGMP => Phosphate + Deoxyguanosine in the cytosol_0. 2 Deoxyguanosine 5 monophosphate phosphohydrolase, encoded by fig|1414720.3.peg.125.
- ATP + Deoxyguanosine <=> ADP + H + dGMP in the cytosol_0. ATP deoxyguanosine 5 phosphotransferase, encoded by ((fig|1414720.3.peg.2705) and (fig|1414720.3.peg.2705)) or (fig|1414720.3.peg.2705).
- H2O + Nicotinamide ribonucleotide => Phosphate + N Ribosylnicotinamide in the cytosol_0. Nicotinamide ribonucleotide phosphohydrolase, encoded by fig|1414720.3.peg.125.
- ATP + N Ribosylnicotinamide <=> ADP + H + Nicotinamide ribonucleotide in the cytosol_0. ATP N ribosylnicotinamide 5 phosphotransferase, encoded by fig|1414720.3.peg.175.
- ATP + Nicotinamide ribonucleotide <=> NAD + PPi in the cytosol_0. ATP nicotinamide nucleotide adenylyltransferase, encoded by (fig|1414720.3.peg.3434) or (fig|1414720.3.peg.2316).
- H2O + Sedoheptulose 1 7 bisphosphate => Phosphate + Sedoheptulose7 phosphate in the cytosol_0. Sedoheptulose 1 7 bisphosphate 1 phosphohydrolase, encoded by (fig|1414720.3.peg.583) or (fig|1414720.3.peg.1378).
- ATP + Sedoheptulose7 phosphate <=> ADP + H + Sedoheptulose 1 7 bisphosphate in the cytosol_0. ATP Sedoheptulose 7 phosphate 1 phosphotransferase, encoded by ((fig|1414720.3.peg.1567) or (fig|1414720.3.peg.55)) or (fig|1414720.3.peg.2705).
- ATP + Deoxyadenosine <=> ADP + H + dAMP in the cytosol_0. ATP deoxyadenosine 5 phosphotransferase, encoded by (fig|1414720.3.peg.2705) and (fig|1414720.3.peg.2705).
- H2O + dAMP => Phosphate + Deoxyadenosine in the cytosol_0. 2 Deoxyadenosine 5 monophosphate phosphohydrolase, encoded by fig|1414720.3.peg.125.